One subsystem of BC (cumbof/muODE), a genome-scale metabolic model of an organism or community that the file does not name: 4 reactions and 1 gene.

reaction | equation | compartment | EC | gene rule | PMID
1D-myo-inositol-3-phosphate lyase (isomerizing) | D-glucose-6-phosphate <=> Inositol 3-phosphate | cytosol | 5.5.1.4 | CP022412_2_3123 | -
1D-myo-inositol-3-phosphate lyase (isomerizing) | 6-O-phosphonato-alpha-D-glucopyranose <=> Inositol 3-phosphate | cytosol | 5.5.1.4 | CP022412_2_3123 | -
1D-myo-inositol-3-phosphate lyase (isomerizing) | beta-D-Glucose 6-phosphate <=> Inositol 3-phosphate | cytosol | 5.5.1.4 | CP022412_2_3123 | -
myo-Inositol Synthesis | H2O + D-glucose-6-phosphate => Phosphate + L-Inositol | cytosol | 5.5.1.4 | CP022412_2_3123 | -

Subsystem: di-myo-inositol phosphate biosynthesis